A KEGG organism pathway
Organism: Bradyrhizobium commune (Prokaryotes > Bacteria > Alphaproteobacteria > Bradyrhizobium) (part 9 of 9)
Derived from the reference map by orthology, which does not show that the pathway is active here.

Further reactions:
* Nicotinamide-beta-riboside <=> Nicotinamide D-ribonucleotide. Nicotinamide D-ribonucleotide + H2O <=> Nicotinamide-beta-riboside + Orthophosphate (R02323, EC 3.1.3.5). Catalysed by 5'-nucleotidase: IC761_25990; 5'/3'-nucleotidase: surE.
* Nicotinamide D-ribonucleotide <=> NAD+. NAD+ + H2O <=> AMP + Nicotinamide D-ribonucleotide (R00103, EC 3.6.1.22, 3.6.1.9). Catalysed by NAD+ diphosphatase: nudC; nucleoside triphosphate diphosphatase: mazG.
* Nicotinamide D-ribonucleotide <=> NAD+. ATP + Nicotinamide D-ribonucleotide <=> Diphosphate + NAD+ (R00137, EC 2.7.7.18). Catalysed by nicotinate-nucleotide adenylyltransferase: IC761_02045.
* Nicotinamide D-ribonucleotide <=> Nicotinate D-ribonucleotide. Nicotinamide D-ribonucleotide + H2O <=> Nicotinate D-ribonucleotide + Ammonia (R02322, EC 3.5.1.42). Catalysed by nicotinamide-nucleotide amidase: IC761_18430.
* 2-Dehydro-3-deoxy-L-rhamnonate <=> 2,4-Diketo-3-deoxy-L-fuconate. 2-Dehydro-3-deoxy-L-rhamnonate + NAD+ <=> 2,4-Diketo-3-deoxy-L-fuconate + NADH + H+ (R11339, EC 1.1.1.401). Catalysed by 2-dehydro-3-deoxy-L-rhamnonate dehydrogenase (NAD+): IC761_21595.
* Deoxycytidine <=> Deoxyuridine. Deoxycytidine + H2O <=> Deoxyuridine + Ammonia (R02485, EC 3.5.4.5). Catalysed by cytidine deaminase: IC761_05760, IC761_08630.
* Deoxyuridine <=> dUMP. dUMP + H2O <=> Deoxyuridine + Orthophosphate (R02102, EC 3.1.3.5, 3.1.3.89). Catalysed by 5'-nucleotidase: IC761_25990; 5'/3'-nucleotidase: surE; 5'-nucleotidase: IC761_26515.
* (R)-Lactaldehyde <=> Methylglyoxal. (R)-Lactaldehyde + NAD+ <=> Methylglyoxal + NADH + H+ (R02527, EC 1.1.1.79). Catalysed by glyoxylate/hydroxypyruvate reductase: IC761_05980, IC761_08385.
* (R)-S-Lactoylglutathione <=> Methylglyoxal. (R)-S-Lactoylglutathione <=> Glutathione + Methylglyoxal (R02530, EC 4.4.1.5). Catalysed by lactoylglutathione lyase: IC761_18905.
* beta-D-Fructose 6-phosphate <=> alpha-D-Glucose 6-phosphate. alpha-D-Glucose 6-phosphate <=> beta-D-Fructose 6-phosphate (R02740, EC 5.3.1.9). Catalysed by transaldolase / glucose-6-phosphate isomerase: IC761_08150.
* 2-Deoxy-D-ribose 5-phosphate <=> Deoxyribose. 2-Deoxy-D-ribose 5-phosphate + ADP <=> Deoxyribose + ATP (R02750, EC 2.7.1.15). Catalysed by ribokinase: IC761_25180.
* 3-Oxoacyl-[acyl-carrier protein] <=> (3R)-3-Hydroxyacyl-[acyl-carrier protein]. (3R)-3-Hydroxyacyl-[acyl-carrier protein] + NADP+ <=> 3-Oxoacyl-[acyl-carrier protein] + NADPH + H+ (R02767, EC 1.1.1.100). Catalysed by 3-oxoacyl-[acyl-carrier protein] reductase: IC761_02440, IC761_03300, IC761_04450, IC761_05525, IC761_05530, IC761_05905, IC761_09385, IC761_11730, IC761_13115, fabG, IC761_22740, IC761_25555, IC761_30095, IC761_30195, IC761_30410, IC761_32705, IC761_33520.
* (3R)-3-Hydroxyacyl-[acyl-carrier protein] <=> trans-2,3-Dehydroacyl-[acyl-carrier protein]. (3R)-3-Hydroxyacyl-[acyl-carrier protein] <=> trans-2,3-Dehydroacyl-[acyl-carrier protein] + H2O (R10208, EC 4.2.1.59). Catalysed by 3-hydroxyacyl-[acyl-carrier protein] dehydratase / trans-2-decenoyl-[acyl-carrier protein] isomerase: fabA; 3-hydroxyacyl-[acyl-carrier-protein] dehydratase: fabZ, IC761_22060.
* UDP-N-acetylmuramoyl-L-alanine <=> UDP-N-acetylmuramoyl-L-alanyl-D-glutamate. ATP + UDP-N-acetylmuramoyl-L-alanine + D-Glutamate <=> ADP + Orthophosphate + UDP-N-acetylmuramoyl-L-alanyl-D-glutamate (R02783, EC 6.3.2.9). Catalysed by UDP-N-acetylmuramoylalanine--D-glutamate ligase: IC761_08965.
* UDP-N-acetylmuramoyl-L-alanyl-gamma-D-glutamyl-L-lysine <=> UDPMurNAc(oyl-L-Ala-D-gamma-Glu-L-Lys-D-Ala-D-Ala). ATP + UDP-N-acetylmuramoyl-L-alanyl-gamma-D-glutamyl-L-lysine + D-Alanyl-D-alanine <=> ADP + Orthophosphate + UDPMurNAc(oyl-L-Ala-D-gamma-Glu-L-Lys-D-Ala-D-Ala) (R04573, EC 6.3.2.10). Catalysed by UDP-N-acetylmuramoyl-tripeptide--D-alanyl-D-alanine ligase: IC761_08955.
* UDPMurNAc(oyl-L-Ala-D-gamma-Glu-L-Lys-D-Ala-D-Ala) <=> MurAc(oyl-L-Ala-D-gamma-Glu-L-Lys-D-Ala-D-Ala)-diphospho-undecaprenol. UDPMurNAc(oyl-L-Ala-D-gamma-Glu-L-Lys-D-Ala-D-Ala) + di-trans,poly-cis-Undecaprenyl phosphate <=> UMP + MurAc(oyl-L-Ala-D-gamma-Glu-L-Lys-D-Ala-D-Ala)-diphospho-undecaprenol (R05629, EC 2.7.8.13). Catalysed by phospho-N-acetylmuramoyl-pentapeptide-transferase: IC761_08960.
* MurAc(oyl-L-Ala-D-gamma-Glu-L-Lys-D-Ala-D-Ala)-diphospho-undecaprenol <=> Undecaprenyl-diphospho-N-acetylmuramoyl-(N-acetylglucosamine)-L-alanyl-gamma-D-glutamyl-L-lysyl-D-alanyl-D-alanine. MurAc(oyl-L-Ala-D-gamma-Glu-L-Lys-D-Ala-D-Ala)-diphospho-undecaprenol + UDP-N-acetyl-alpha-D-glucosamine <=> Undecaprenyl-diphospho-N-acetylmuramoyl-(N-acetylglucosamine)-L-alanyl-gamma-D-glutamyl-L-lysyl-D-alanyl-D-alanine + UDP (R05662, EC 2.4.1.227). Catalysed by UDP-N-acetylglucosamine--N-acetylmuramyl-(pentapeptide) pyrophosphoryl-undecaprenol N-acetylglucosamine transferase: murG.
* XTP <=> Xanthosine 5'-phosphate. XTP + H2O <=> Xanthosine 5'-phosphate + Diphosphate (R02720, EC 3.6.1.66). Catalysed by XTP/dITP diphosphohydrolase: rdgB.
* 5-Hydroxyindoleacetaldehyde <=> Serotonin. Serotonin + H2O + Oxygen <=> 5-Hydroxyindoleacetaldehyde + Ammonia + Hydrogen peroxide (R02908, EC 1.4.3.4). Catalysed by monoamine oxidase: IC761_01465.
* Pantetheine <=> Pantetheine 4'-phosphate. ATP + Pantetheine <=> ADP + Pantetheine 4'-phosphate (R02971, EC 2.7.1.33). Catalysed by type I pantothenate kinase: IC761_00915.
* UDP-N-acetylmuramoyl-L-alanine <=> UDP-N-acetylmuramate. ATP + UDP-N-acetylmuramate + L-Alanine <=> ADP + Orthophosphate + UDP-N-acetylmuramoyl-L-alanine (R03193, EC 6.3.2.8). Catalysed by UDP-N-acetylmuramate--alanine ligase: IC761_08985.
* 4-Trimethylammoniobutanal <=> 4-Trimethylammoniobutanoate. 4-Trimethylammoniobutanal + NAD+ + H2O <=> 4-Trimethylammoniobutanoate + NADH + H+ (R03283, EC 1.2.1.3). Catalysed by aldehyde dehydrogenase (NAD+): IC761_22250, IC761_25245, IC761_32220.
* 2-Carboxy-2,5-dihydro-5-oxofuran-2-acetate <=> 3-Carboxy-cis,cis-muconate (R03307, EC 5.5.1.2). Catalysed by 3-carboxy-cis,cis-muconate cycloisomerase: IC761_13280, pcaB (IC761_33830).
* 3-Carboxy-cis,cis-muconate <=> 3,4-Dihydroxybenzoate. 3,4-Dihydroxybenzoate + Oxygen <=> 3-Carboxy-cis,cis-muconate (R01631, EC 1.13.11.3). Catalysed by protocatechuate 3,4-dioxygenase, alpha subunit: pcaG (IC761_28090), pcaG (IC761_35370); protocatechuate 3,4-dioxygenase, beta subunit: pcaH (IC761_28095), pcaH (IC761_35375).
* (R)-3-(4-Hydroxyphenyl)lactate <=> 3-(4-Hydroxyphenyl)pyruvate. (R)-3-(4-Hydroxyphenyl)lactate + NAD+ <=> 3-(4-Hydroxyphenyl)pyruvate + NADH + H+ (R03337, EC 1.1.1.237). Catalysed by hydroxycarboxylate dehydrogenase B: IC761_24805.
* (R)-3-(4-Hydroxyphenyl)lactate <=> 3-(4-Hydroxyphenyl)pyruvate. (R)-3-(4-Hydroxyphenyl)lactate + NADP+ <=> 3-(4-Hydroxyphenyl)pyruvate + NADPH + H+ (R03339, EC 1.1.1.237). Catalysed by hydroxycarboxylate dehydrogenase B: IC761_24805.
* 2-Carboxy-2,5-dihydro-5-oxofuran-2-acetate <=> 2-Oxo-2,3-dihydrofuran-5-acetate. 2-Carboxy-2,5-dihydro-5-oxofuran-2-acetate <=> 2-Oxo-2,3-dihydrofuran-5-acetate + CO2 (R03470, EC 4.1.1.44). Catalysed by 4-carboxymuconolactone decarboxylase: IC761_02820, IC761_13265, IC761_26045, IC761_33015, IC761_34910.
* 2',3'-Cyclic AMP <=> 3'-AMP. 2',3'-Cyclic AMP + H2O <=> 3'-AMP (R03537, EC 3.1.4.16). Catalysed by 2',3'-cyclic-nucleotide 2'-phosphodiesterase: IC761_05710.
* 3'-AMP <=> Adenosine. 3'-AMP + H2O <=> Adenosine + Orthophosphate (R01562, EC 3.1.3.6). Catalysed by 5'/3'-nucleotidase: surE.
* 2',3'-Cyclic UMP <=> 3'-UMP. 2',3'-Cyclic UMP + H2O <=> 3'-UMP (R03538, EC 3.1.4.16). Catalysed by 2',3'-cyclic-nucleotide 2'-phosphodiesterase: IC761_05710.
* 3'-UMP <=> Uridine. 3'-UMP + H2O <=> Uridine + Orthophosphate (R01877, EC 3.1.3.6). Catalysed by 5'/3'-nucleotidase: surE.
* Cyanate <=> Carbamate. Cyanate + H+ + HCO3- <=> CO2 + Carbamate (R03546, EC 4.2.1.104). Catalysed by cyanate lyase: cynS (IC761_12945).
* Carbamate <=> Carbamoyl phosphate. ATP + Carbamate <=> ADP + Carbamoyl phosphate (R01395, EC 6.3.5.5). Catalysed by carbamoyl-phosphate synthase large subunit: carB; carbamoyl-phosphate synthase small subunit: carA.
* L-Selenocysteine <=> L-Alanine + Hydrogen selenide. L-Selenocysteine + Reduced acceptor <=> Hydrogen selenide + L-Alanine + Acceptor (R03599, EC 4.4.1.16). Catalysed by cysteine desulfurase / selenocysteine lyase: IC761_19630.
* Glutaminyl-tRNA <=> L-Glutamine. ATP + L-Glutamine + tRNA(Gln) <=> AMP + Diphosphate + Glutaminyl-tRNA (R03652, EC 6.1.1.18). Catalysed by glutaminyl-tRNA synthetase: IC761_16935.
* Aminoacetone <=> Methylglyoxal. Aminoacetone + H2O + Oxygen <=> Methylglyoxal + Ammonia + Hydrogen peroxide (R02529, EC 1.4.3.21, 1.4.3.4). Catalysed by monoamine oxidase: IC761_01465; primary-amine oxidase: IC761_30480.
* Phylloquinone <=> Phylloquinol. Phylloquinone + NADH + H+ <=> Phylloquinol + NAD+ (R03816, EC 1.6.5.2). Catalysed by NAD(P)H dehydrogenase (quinone): wrbA; NAD(P)H dehydrogenase (quinone): IC761_25800.
* Glutaminyl-tRNA <=> L-Glutamyl-tRNA(Gln). Glutaminyl-tRNA + L-Glutamate + Orthophosphate + ADP <=> L-Glutamyl-tRNA(Gln) + L-Glutamine + ATP + H2O (R03905, EC 6.3.5.7). Catalysed by aspartyl-tRNA(Asn)/glutamyl-tRNA(Gln) amidotransferase subunit A: IC761_07820, IC761_13625, gatA (IC761_15885), IC761_22705, IC761_23400, IC761_24600, IC761_30520, gatA (IC761_33685); aspartyl-tRNA(Asn)/glutamyl-tRNA(Gln) amidotransferase subunit B: gatB (IC761_15895); aspartyl-tRNA(Asn)/glutamyl-tRNA(Gln) amidotransferase subunit C: gatC (IC761_15875).
* 2',3'-Cyclic CMP <=> 3'-CMP. 2',3'-Cyclic CMP + H2O <=> 3'-CMP (R03929, EC 3.1.4.16). Catalysed by 2',3'-cyclic-nucleotide 2'-phosphodiesterase: IC761_05710.
* 3'-CMP <=> Cytidine. 3'-CMP + H2O <=> Cytidine + Orthophosphate (R02370, EC 3.1.3.6). Catalysed by 5'/3'-nucleotidase: surE.
* 2-Hydroxyglutarate <=> 2-Hydroxyglutaryl-CoA. Acetyl-CoA + 2-Hydroxyglutarate <=> Acetate + 2-Hydroxyglutaryl-CoA (R04000, EC 2.8.3.12). Catalysed by glutaconate CoA-transferase, subunit A: IC761_04745; glutaconate CoA-transferase, subunit B: IC761_04740.
* 3-Hydroxyisovaleryl-CoA <=> 3-Methylcrotonyl-CoA. 3-Hydroxyisovaleryl-CoA <=> 3-Methylcrotonyl-CoA + H2O (R04137, EC 4.2.1.17). Catalysed by enoyl-CoA hydratase: IC761_24260; 3-hydroxyacyl-CoA dehydrogenase / enoyl-CoA hydratase / 3-hydroxybutyryl-CoA epimerase: IC761_27185, IC761_34140.
* (2S,3S)-3-Hydroxy-2-methylbutanoyl-CoA <=> 2-Methylacetoacetyl-CoA. (2S,3S)-3-Hydroxy-2-methylbutanoyl-CoA + NAD+ <=> 2-Methylacetoacetyl-CoA + NADH + H+ (R04203, EC 1.1.1.35). Catalysed by 3-hydroxyacyl-CoA dehydrogenase / enoyl-CoA hydratase / 3-hydroxybutyryl-CoA epimerase: IC761_27185, IC761_34140.
* (2S,3S)-3-Hydroxy-2-methylbutanoyl-CoA <=> 2-Methylbut-2-enoyl-CoA. (2S,3S)-3-Hydroxy-2-methylbutanoyl-CoA <=> 2-Methylbut-2-enoyl-CoA + H2O (R04204, EC 4.2.1.17). Catalysed by enoyl-CoA hydratase: IC761_24260; 3-hydroxyacyl-CoA dehydrogenase / enoyl-CoA hydratase / 3-hydroxybutyryl-CoA epimerase: IC761_27185, IC761_34140.
* 2-Methylbut-2-enoyl-CoA <=> (S)-2-Methylbutanoyl-CoA. (S)-2-Methylbutanoyl-CoA + Acceptor <=> 2-Methylbut-2-enoyl-CoA + Reduced acceptor (R03172, EC 1.3.8.7). Catalysed by acyl-CoA dehydrogenase: IC761_03295, IC761_03490, IC761_07920, IC761_14405, IC761_23020, IC761_24480, IC761_24660, IC761_24695, IC761_29015, IC761_29165, IC761_35095, IC761_35230.
* 2-Pyrone-4,6-dicarboxylate <=> (1E)-4-Oxobut-1-ene-1,2,4-tricarboxylate. 2-Pyrone-4,6-dicarboxylate + H2O <=> (1E)-4-Oxobut-1-ene-1,2,4-tricarboxylate (R04277, EC 3.1.1.57). Catalysed by 2-pyrone-4,6-dicarboxylate lactonase: IC761_21855, IC761_21860.
* O-1-Alk-1-enyl-2-acyl-sn-glycero-3-phosphoethanolamine <=> 1-Alkenyl-2-acylglycerol. O-1-Alk-1-enyl-2-acyl-sn-glycero-3-phosphoethanolamine + H2O <=> 1-Alkenyl-2-acylglycerol + Ethanolamine phosphate (R07381, EC 3.1.4.3). Catalysed by phospholipase C: IC761_08330.
* 4-Carboxy-4-hydroxy-2-oxoadipate <=> (1E)-4-Oxobut-1-ene-1,2,4-tricarboxylate. 4-Carboxy-4-hydroxy-2-oxoadipate <=> (1E)-4-Oxobut-1-ene-1,2,4-tricarboxylate + H2O (R04478, EC 4.2.1.83). Catalysed by 4-oxalomesaconate hydratase: IC761_21845.
* 3-(3-Hydroxyphenyl)propanoic acid <=> 3-(2,3-Dihydroxyphenyl)propanoate. 3-(3-Hydroxyphenyl)propanoic acid + Oxygen + NADH + H+ <=> 3-(2,3-Dihydroxyphenyl)propanoate + H2O + NAD+ (R06786, EC 1.14.13.127). Catalysed by 3-(3-hydroxy-phenyl)propionate hydroxylase: IC761_02545.
* Phenylpropanoate <=> cis-3-(Carboxy-ethyl)-3,5-cyclo-hexadiene-1,2-diol. Phenylpropanoate + Oxygen + NADH + H+ <=> cis-3-(Carboxy-ethyl)-3,5-cyclo-hexadiene-1,2-diol + NAD+ (R06782, EC 1.14.12.19). Catalysed by 3-phenylpropionate/trans-cinnamate dioxygenase ferredoxin reductase component: IC761_25185.
* 5-Hydroxyindoleacetaldehyde <=> 5-Hydroxyindoleacetate. 5-Hydroxyindoleacetaldehyde + NAD+ + H2O <=> 5-Hydroxyindoleacetate + H+ + NADH (R04903, EC 1.2.1.3). Catalysed by aldehyde dehydrogenase (NAD+): IC761_22250, IC761_25245, IC761_32220.
* 5-Hydroxykynurenamine <=> 4,6-Dihydroxyquinoline. 5-Hydroxykynurenamine + H2O + Oxygen <=> 4,6-Dihydroxyquinoline + Ammonia + Hydrogen peroxide + H2O (R04908, EC 1.4.3.4). Catalysed by monoamine oxidase: IC761_01465.
* 5-Hydroxykynurenamine <=> 5-Hydroxykynurenine. 5-Hydroxykynurenamine + CO2 <=> 5-Hydroxykynurenine (R04909, EC 4.1.1.28). Catalysed by aromatic-L-amino-acid/L-tryptophan decarboxylase: IC761_12410.
* L-Selenocystathionine <=> Selenohomocysteine. L-Selenocystathionine + H2O <=> Selenohomocysteine + Ammonia + Pyruvate (R04941, EC 4.4.1.13). Catalysed by cysteine-S-conjugate beta-lyase: metC.
* Selenohomocysteine <=> L-Selenomethionine. Selenohomocysteine + 5-Methyltetrahydropteroyltri-L-glutamate <=> L-Selenomethionine + Tetrahydropteroyltri-L-glutamate (R09365, EC 2.1.1.13, 2.1.1.14). Catalysed by 5-methyltetrahydrofolate--homocysteine methyltransferase: metH; 5-methyltetrahydropteroyltriglutamate--homocysteine methyltransferase: IC761_13600, IC761_30000, IC761_30830.
* L-Selenomethionine <=> Methaneselenol. L-Selenomethionine + H2O <=> Methaneselenol + Ammonia + 2-Oxobutanoate (R04770, EC 4.4.1.11). Catalysed by methionine-gamma-lyase: IC761_12125.
* L-Selenomethionine <=> Selenomethionyl-tRNA(Met). ATP + L-Selenomethionine + tRNA(Met) <=> AMP + Diphosphate + Selenomethionyl-tRNA(Met) (R04773, EC 6.1.1.10). Catalysed by methionyl-tRNA synthetase: IC761_18270.
* 2',3'-Cyclic GMP <=> Guanosine 3'-phosphate. 2',3'-Cyclic GMP + H2O <=> Guanosine 3'-phosphate (R05135, EC 3.1.4.16). Catalysed by 2',3'-cyclic-nucleotide 2'-phosphodiesterase: IC761_05710.
* Guanosine 3'-phosphate <=> Guanosine. Guanosine 3'-phosphate + H2O <=> Guanosine + Orthophosphate (R02148, EC 3.1.3.6). Catalysed by 5'/3'-nucleotidase: surE.
* Ethanol <=> Acetaldehyde. Ethanol + 2 Ferricytochrome c <=> 2 Ferrocytochrome c + Acetaldehyde + 2 H+ (R05198, EC 1.1.2.8). Catalysed by alcohol dehydrogenase (cytochrome c): IC761_10470.
* trans-3-Chloroacrylic acid <=> trans-3-Chloroallyl aldehyde. trans-3-Chloroallyl aldehyde + H2O <=> trans-3-Chloroacrylic acid + 2 H+ (R05237, EC 1.2.1.3). Catalysed by aldehyde dehydrogenase (NAD+): IC761_22250, IC761_25245, IC761_32220.
* trans-3-Chloroallyl aldehyde <=> trans-3-Chloro-2-propene-1-ol. trans-3-Chloro-2-propene-1-ol + NAD+ <=> trans-3-Chloroallyl aldehyde + NADH + H+ (R05233, EC 1.1.1.1). Catalysed by S-(hydroxymethyl)glutathione dehydrogenase / alcohol dehydrogenase: IC761_10430, IC761_33585; alcohol dehydrogenase, propanol-preferring: IC761_20755, IC761_25385.
* trans-3-Chloro-2-propene-1-ol <=> trans-1,3-Dichloropropene. trans-1,3-Dichloropropene + H2O <=> trans-3-Chloro-2-propene-1-ol + Hydrochloric acid (R05367, EC 3.8.1.5). Catalysed by haloalkane dehalogenase: IC761_14350.
* cis-3-Chloroacrylic acid <=> cis-3-Chloroallyl aldehyde. cis-3-Chloroallyl aldehyde + H2O <=> cis-3-Chloroacrylic acid + 2 H+ (R05238, EC 1.2.1.3). Catalysed by aldehyde dehydrogenase (NAD+): IC761_22250, IC761_25245, IC761_32220.
* cis-3-Chloroallyl aldehyde <=> cis-3-Chloro-2-propene-1-ol. cis-3-Chloro-2-propene-1-ol + NAD+ <=> cis-3-Chloroallyl aldehyde + NADH + H+ (R05234, EC 1.1.1.1). Catalysed by S-(hydroxymethyl)glutathione dehydrogenase / alcohol dehydrogenase: IC761_10430, IC761_33585; alcohol dehydrogenase, propanol-preferring: IC761_20755, IC761_25385.
* cis-3-Chloro-2-propene-1-ol <=> cis-1,3-Dichloropropene. cis-1,3-Dichloropropene + H2O <=> cis-3-Chloro-2-propene-1-ol + Hydrochloric acid (R05368, EC 3.8.1.5). Catalysed by haloalkane dehalogenase: IC761_14350.
* Chloroacetic acid <=> Chloroacetaldehyde. Chloroacetaldehyde + NAD+ + H2O <=> Chloroacetic acid + NADH + H+ (R05286, EC 1.2.1.3). Catalysed by aldehyde dehydrogenase (NAD+): IC761_22250, IC761_25245, IC761_32220.
* Chloroacetaldehyde <=> 2-Chloroethanol. 2-Chloroethanol + 2 Ferricytochrome c <=> Chloroacetaldehyde + 2 Ferrocytochrome c + 2 H+ (R05285, EC 1.1.2.8). Catalysed by alcohol dehydrogenase (cytochrome c): IC761_10470.
* 2-Chloroethanol <=> 1,2-Dichloroethane. 1,2-Dichloroethane + H2O <=> 2-Chloroethanol + Hydrochloric acid (R05284, EC 3.8.1.5). Catalysed by haloalkane dehalogenase: IC761_14350.
* Chloroacetic acid <=> Glycolate. Chloroacetic acid + H2O <=> Glycolate + Hydrochloric acid (R05287, EC 3.8.1.2, 3.8.1.3). Catalysed by 2-haloacid dehalogenase: IC761_19500, IC761_31980; haloacetate dehalogenase: IC761_31635.
* Adipyl-CoA <=> 5-Carboxy-2-pentenoyl-CoA. Adipyl-CoA + FAD <=> 5-Carboxy-2-pentenoyl-CoA + FADH2 (R06943, EC 1.3.99.-). Catalysed by acyl-CoA dehydrogenase: IC761_22720.
* 2-Chloromaleylacetate <=> 2-Maleylacetate. 2-Chloromaleylacetate + NADH <=> 2-Maleylacetate + NAD+ + Cl- (R05355, EC 1.3.1.32). Catalysed by maleylacetate reductase: IC761_17715, IC761_35030.
* cis-2-Chloro-4-carboxymethylenebut-2-en-1,4-olide <=> 2-Chloromaleylacetate. cis-2-Chloro-4-carboxymethylenebut-2-en-1,4-olide + H2O <=> 2-Chloromaleylacetate (R05511, EC 3.1.1.45). Catalysed by carboxymethylenebutenolidase: IC761_03360, IC761_07655, IC761_14170, IC761_26835, IC761_31375, IC761_35715.
* 4-Chlorocatechol <=> 5-Chloro-2-hydroxymuconic semialdehyde. 4-Chlorocatechol + Oxygen <=> 5-Chloro-2-hydroxymuconic semialdehyde (R05406, EC 1.13.11.2). Catalysed by catechol 2,3-dioxygenase: IC761_29195, IC761_34915.
* Cyanuric acid <=> 1-Carboxybiuret. Cyanuric acid + H2O <=> 1-Carboxybiuret (R12332, EC 3.5.2.15). Catalysed by cyanuric acid amidohydrolase: IC761_22630, IC761_29235.
* 1-Carboxybiuret <=> Urea-1,3-dicarboxylate. 1-Carboxybiuret + H2O <=> Urea-1,3-dicarboxylate + Ammonia (R12333, EC 3.5.1.131). Catalysed by 1-carboxybiuret hydrolase: IC761_34810.
* Biuret <=> Urea-1-carboxylate. Biuret + H2O <=> Urea-1-carboxylate + Ammonia (R05563, EC 3.5.1.84). Catalysed by biuret amidohydrolase: IC761_10750.
* D-Galactarate <=> 5-Dehydro-4-deoxy-D-glucarate. D-Galactarate <=> 5-Dehydro-4-deoxy-D-glucarate + H2O (R05608, EC 4.2.1.42). Catalysed by galactarate dehydratase: garD (IC761_12280).
* Cobalt-precorrin 3 <=> Cobalt-precorrin 4. Cobalt-precorrin 3 + S-Adenosyl-L-methionine <=> Cobalt-precorrin 4 + S-Adenosyl-L-homocysteine (R05809, EC 2.1.1.131). Catalysed by precorrin-3B C17-methyltransferase / cobalt-factor III methyltransferase: cobJ.
* L-Allothreonine <=> Glycine. L-Allothreonine <=> Glycine + Acetaldehyde (R06171, EC 4.1.2.48). Catalysed by threonine aldolase: IC761_13060, IC761_13525.
* (R,R)-Tartaric acid <=> 2-Hydroxy-3-oxosuccinate. (R,R)-Tartaric acid + NAD+ <=> 2-Hydroxy-3-oxosuccinate + NADH + H+ (R06180, EC 1.1.1.93). Catalysed by tartrate dehydrogenase/decarboxylase / D-malate dehydrogenase: IC761_09180, IC761_24810.
* 4'-Hydroxyacetophenone <=> 4-Hydroxyphenyl acetate. 4'-Hydroxyacetophenone + NADPH + H+ + Oxygen <=> 4-Hydroxyphenyl acetate + NADP+ + H2O (R06892, EC 1.14.13.84). Catalysed by 4-hydroxyacetophenone monooxygenase: IC761_23575.
* 4-Fluorocatechol <=> 3-Fluoro-cis,cis-muconate. 4-Fluorocatechol + Oxygen <=> 3-Fluoro-cis,cis-muconate (R08115, EC 1.13.11.1). Catalysed by catechol 1,2-dioxygenase: catA, IC761_35380.
* 3-Fluoro-cis,cis-muconate <=> 4-Fluoromuconolactone (R08116, EC 5.5.1.1). Catalysed by muconate cycloisomerase: IC761_03415, IC761_04060.
* 4-Fluoromuconolactone <=> 2-Maleylacetate. 4-Fluoromuconolactone + H2O <=> 2-Maleylacetate + Hydrofluoric acid (R08121, EC 3.1.1.45). Catalysed by carboxymethylenebutenolidase: IC761_03360, IC761_07655, IC761_14170, IC761_26835, IC761_31375, IC761_35715.
* Linamarin <=> Acetone cyanohydrin. Linamarin + H2O <=> Acetone cyanohydrin + beta-D-Glucose (R10040, EC 3.2.1.21). Catalysed by beta-glucosidase: IC761_10600, IC761_33135.
* Biotin sulfoxide <=> Biotin. Biotin sulfoxide + NADPH + H+ <=> Biotin + NADP+ + H2O (R10127, EC 1.-.-.-). Catalysed by biotin/methionine sulfoxide reductase: IC761_07260.
* Nitroalkane <=> Nitrite. Nitroalkane + H2O + Oxygen <=> Aldehyde + Nitrite + Hydrogen peroxide (R10388, EC 1.7.3.1). Catalysed by nitroalkane oxidase: IC761_06750, IC761_06755, IC761_34095.
* Nitroalkane <=> Nitrite. Nitroalkane + H2O + Oxygen <=> Ketone + Nitrite + Hydrogen peroxide (R10389, EC 1.7.3.1). Catalysed by nitroalkane oxidase: IC761_06750, IC761_06755, IC761_34095.
* 2-Dehydro-3-deoxy-L-fuconate <=> 2,4-Diketo-3-deoxy-L-fuconate. 2-Dehydro-3-deoxy-L-fuconate + NAD+ <=> 2,4-Diketo-3-deoxy-L-fuconate + NADH + H+ (R10690, EC 1.1.1.434). Catalysed by 2-dehydro-3-deoxy-L-fuconate 4-dehydrogenase: IC761_21590.
* (S)-2-Aminobutanoate <=> 2-Oxobutanoate. (S)-2-Aminobutanoate + 2-Oxoglutarate <=> 2-Oxobutanoate + L-Glutamate (R10991, EC 2.6.1.42). Catalysed by branched-chain amino acid aminotransferase: IC761_02835, IC761_15120, IC761_31475.
* (S)-2-Aminobutanoate <=> gamma-L-Glutamyl-L-2-aminobutyrate. ATP + L-Glutamate + (S)-2-Aminobutanoate <=> ADP + Orthophosphate + gamma-L-Glutamyl-L-2-aminobutyrate (R10993, EC 6.3.2.2). Catalysed by glutamate---cysteine ligase: IC761_34125.
* gamma-L-Glutamyl-L-2-aminobutyrate <=> Ophthalmate. ATP + gamma-L-Glutamyl-L-2-aminobutyrate + Glycine <=> ADP + Orthophosphate + Ophthalmate (R10994, EC 6.3.2.3). Catalysed by glutathione synthase: gshB.
* H. pylori KDO2-lipid IVA <=> Stearoyl-KDO2-lipid IVA. Octadecanoyl-[acyl-carrier protein] + H. pylori KDO2-lipid IVA <=> Stearoyl-KDO2-lipid IVA + Acyl-carrier protein (R12193, EC 2.3.1.-). Catalysed by Kdo2-lipid IVA lauroyltransferase/acyltransferase: IC761_22075.
* Acyl-[acyl-carrier protein] <=> Acyl phosphate. Acyl-[acyl-carrier protein] + Orthophosphate <=> Acyl phosphate + Acyl-carrier protein (R12240, EC 2.3.1.274). Catalysed by phosphate acyltransferase: plsX (IC761_16175).
* Daidzin <=> Daidzein. Daidzin + H2O <=> Daidzein + beta-D-Glucose (R13051, EC 3.2.1.21). Catalysed by beta-glucosidase: IC761_10600, IC761_33135.
* D-Cysteate <=> Pyruvate. D-Cysteate + H2O <=> Pyruvate + HSO3- + Ammonia (R13759). Catalysed by L-cysteate sulfo-lyase: IC761_08925.
* Acyl-[acyl-carrier protein] + Malonyl-[acyl-carrier protein] <=> 3-Oxoacyl-[acyl-carrier protein] + CO2 + Acyl-carrier protein (R02768, EC 2.3.1.179, 2.3.1.41). Catalysed by 3-oxoacyl-[acyl-carrier-protein] synthase I: fabB; 3-oxoacyl-[acyl-carrier-protein] synthase II: fabF, IC761_22065, IC761_22070.
* 1,3,4,6-Tetrachloro-1,4-cyclohexadiene + H2O <=> 2,4,5-Trichloro-2,5-cyclohexadiene-1-ol + Hydrochloric acid (R05369, EC 3.8.1.5). Catalysed by haloalkane dehalogenase: IC761_14350.
* 2,4,5-Trichloro-2,5-cyclohexadiene-1-ol + H2O <=> 2,5-Dichloro-2,5-cyclohexadiene-1,4-diol + Hydrochloric acid (R05370, EC 3.8.1.5). Catalysed by haloalkane dehalogenase: IC761_14350.

Other genes on the map:
* ccoN (IC761_25475): cytochrome-c oxidase, cbb3-type subunit I [K00404; EC 7.1.1.9]
* ccoO (IC761_25470): cytochrome-c oxidase, cbb3-type subunit II [K00405]
* ccoP (IC761_25460): cytochrome-c oxidase, cbb3-type subunit III [K00406]
* IC761_25465: cbb3-type cytochrome c oxidase subunit 3 [K00407]
* IC761_26840: cytochrome b N-terminal domain-containing protein [K00410]
* petA (IC761_26845): ubiquinol-cytochrome c reductase iron-sulfur subunit [K00411; EC 7.1.1.8]
* IC761_09090: acyl-CoA desaturase [K00507; EC 1.14.19.1]
* IC761_13885: acyl-CoA desaturase [K00507; EC 1.14.19.1]
* IC761_17865: acyl-CoA desaturase [K00507; EC 1.14.19.1]
* IC761_20025: acyl-CoA desaturase [K00507; EC 1.14.19.1]
* IC761_33995: F0F1 ATP synthase subunit A [K02108]
* IC761_34005: F0F1 ATP synthase subunit B' [K02109]
* IC761_34010: ATP F0F1 synthase subunit B [K02109]
* IC761_34000: F0F1 ATP synthase subunit C [K02110]
* IC761_01970: F0F1 ATP synthase subunit alpha [K02111; EC 7.1.2.2, 7.2.2.1]
* atpD (IC761_01980): F0F1 ATP synthase subunit beta [K02112; EC 7.1.2.2, 7.2.2.1]
* IC761_01965: F0F1 ATP synthase subunit delta [K02113]
* IC761_01985: F0F1 ATP synthase subunit epsilon [K02114]
* IC761_01975: F0F1 ATP synthase subunit gamma [K02115]
* IC761_34060: cytochrome c oxidase assembly protein [K02258]
* ctaD (IC761_34075): cytochrome c oxidase subunit I [K02274; EC 7.1.1.9]
* coxB (IC761_34080): cytochrome c oxidase subunit II [K02275; EC 7.1.1.9]
* IC761_34055: cytochrome c oxidase subunit 3 [K02276; EC 7.1.1.9]
* cyoC (IC761_03235): cytochrome o ubiquinol oxidase subunit III [K02299]
* cyoC (IC761_09940): cytochrome o ubiquinol oxidase subunit III [K02299]
* IC761_25685: cytochrome (ubi)quinol oxidase subunit III [K02299]
* cyoD (IC761_03230): cytochrome o ubiquinol oxidase subunit IV [K02300]
* cyoD (IC761_09945): cytochrome o ubiquinol oxidase subunit IV [K02300]
* cyoD (IC761_25680): cytochrome o ubiquinol oxidase subunit IV [K02300]
* IC761_12185: fucose-binding protein [K02431; EC 5.1.3.29]
* waaF (IC761_11990): lipopolysaccharide heptosyltransferase II [K02843; EC 2.4.99.24]
* IC761_08875: O-antigen ligase family protein [K02847; EC 2.4.99.26]
* IC761_12005: O-antigen ligase family protein [K02847; EC 2.4.99.26]
* IC761_08945: penicillin-binding protein 2 [K03587; EC 3.4.16.4]
* mtgA (IC761_35270): monofunctional biosynthetic peptidoglycan transglycosylase [K03814; EC 2.4.99.28]
* IC761_27405: aromatic ring-hydroxylating dioxygenase subunit alpha [K03862; EC 1.14.13.82]
* IC761_03195: oxidoreductase [K03863]
* IC761_27395: oxidoreductase [K03863]
* IC761_09915: NAD(P)/FAD-dependent oxidoreductase [K03885; EC 1.6.5.9]
* IC761_34765: NAD(P)/FAD-dependent oxidoreductase [K03885; EC 1.6.5.9]
* IC761_19770: penicillin-binding protein 1A [K05366; EC 2.4.99.28, 3.4.16.4]
* IC761_23960: PBP1A family penicillin-binding protein [K05366; EC 2.4.99.28, 3.4.16.4]
* IC761_35435: penicillin-binding protein 1A [K05366; EC 2.4.99.28, 3.4.16.4]
* pbpC (IC761_18660): penicillin-binding protein 1C [K05367; EC 2.4.99.28]
* IC761_18255: D-alanyl-D-alanine carboxypeptidase [K07258; EC 3.4.16.4]
* IC761_03255: cytochrome c family protein [K08738]
* IC761_05105: cytochrome c family protein [K08738]
* IC761_31905: cytochrome c family protein [K08738]

Name of this pathway: Metabolic pathways - Bradyrhizobium commune
KEGG pathway bcou01100

Modules complete in this genome:
* Valine/isoleucine biosynthesis, pyruvate => valine / 2-oxobutanoate => isoleucine (M00019)
* Serine biosynthesis, glycerate-3P => serine (M00020)
* Cysteine biosynthesis, serine => cysteine (M00021)
* Shikimate pathway, phosphoenolpyruvate + erythrose-4P => chorismate (M00022)
* Tryptophan biosynthesis, chorismate => tryptophan (M00023)
* Tetrahydrofolate biosynthesis, GTP => THF (M00126)
* Histidine biosynthesis, PRPP => histidine (M00026)
* Ornithine biosynthesis, glutamate => ornithine (M00028)
* De novo purine biosynthesis, PRPP + glutamine => IMP (M00048)
* Adenine ribonucleotide biosynthesis, IMP => ADP,ATP (M00049)
* Guanine ribonucleotide biosynthesis, IMP => GDP,GTP (M00050)
* Pyrimidine ribonucleotide biosynthesis, UMP => UDP/UTP,CDP/CTP (M00052)
* Cytochrome c oxidase, cbb3-type (M00156)
* Polyamine biosynthesis, arginine => ornithine => putrescine (M00134)
* beta-Oxidation, acyl-CoA synthesis (M00086)
* NADH:quinone oxidoreductase, prokaryotes (M00144)
* Succinate dehydrogenase, prokaryotes (M00149)
* Citrate cycle, first carbon oxidation, oxaloacetate => 2-oxoglutarate (M00010)
* Citrate cycle, second carbon oxidation, 2-oxoglutarate => oxaloacetate (M00011)
* Glyoxylate cycle (M00012)
* Glycolysis, core module involving three-carbon compounds (M00002)
* Gluconeogenesis, oxaloacetate => fructose-6P (M00003)
* Pentose phosphate pathway (Pentose phosphate cycle) (M00004)
* PRPP biosynthesis, ribose-5P => PRPP (M00005)
* Pentose phosphate pathway, oxidative phase, glucose-6P => ribulose-5P (M00006)
* NAD biosynthesis, aspartate => quinolinate => NAD (M00115)
* Glutathione biosynthesis, glutamate => glutathione (M00118)
* Pentose phosphate pathway, non-oxidative phase, fructose-6P => ribose-5P (M00007)
* Citrate cycle (TCA cycle, Krebs cycle) (M00009)
* Proline biosynthesis, glutamate => proline (M00015)
* Lysine biosynthesis, succinyl-DAP pathway, aspartate => lysine (M00016)
* Threonine biosynthesis, aspartate => homoserine => threonine (M00018)
* Coenzyme A biosynthesis, pantothenate => CoA (M00120)
* Cobalamin biosynthesis, cobyrinate a,c-diamide => cobalamin (M00122)
* Propanoyl-CoA metabolism, propanoyl-CoA => succinyl-CoA (M00741)
* Assimilatory sulfate reduction, sulfate => H2S (M00176)
* Cytochrome bc1 complex respiratory unit (M00151)
* Cytochrome c oxidase, prokaryotes (M00155)
* UDP-Glc biosynthesis, Glc => UDP-Glc (M00549)
* Galactonate degradation, De Ley-Doudoroff pathway, galactonate => glycerate-3P (M00552)
* Glycine cleavage system (M00621)
* Cytochrome o ubiquinol oxidase (M00417)
* Assimilatory nitrate reduction, nitrate => ammonia (M00531)
* Sulfur oxidation, SOX system, thiosulfate => sulfate (M00595)
* Trehalose biosynthesis, D-glucose-1P => trehalose (M00565)
* Catechol ortho-cleavage, catechol => 3-oxoadipate (M00568)
* Isoleucine biosynthesis, threonine => 2-oxobutanoate => isoleucine (M00570)
* F-type ATPase, prokaryotes and chloroplasts (M00157)
* Phosphate acetyltransferase-acetate kinase pathway, acetyl-CoA => acetate (M00579)
* Leucine biosynthesis, 2-oxoisovalerate => 2-oxoisocaproate (M00432)
* Fatty acid biosynthesis, initiation (M00082)
* Fatty acid biosynthesis, elongation (M00083)
* CAM (Crassulacean acid metabolism), dark (M00168)
* Pyruvate oxidation, pyruvate => acetyl-CoA (M00307)
* beta-Oxidation (M00087)
* Phosphatidylcholine (PC) biosynthesis, PE => PC (M00091)
* Phosphatidylethanolamine (PE) biosynthesis, PA => PS => PE (M00093)
* Reductive pentose phosphate cycle (Calvin cycle) (M00165)
* CAM (Crassulacean acid metabolism), light (M00169)
* Arginine biosynthesis, ornithine => arginine (M00844)
* Glycogen biosynthesis, glucose-1P => glycogen/starch (M00854)
* Lipoic acid biosynthesis, plants and bacteria, octanoyl-ACP => dihydrolipoyl-E2/H (M00881)
* Molybdenum cofactor biosynthesis, GTP => molybdenum cofactor (M00880)
* Proline degradation, proline => glutamate (M00970)
* Cobalamin biosynthesis, aerobic, uroporphyrinogen III => precorrin 2 => cobyrinate a,c-diamide (M00925)
* UDP-GlcNAc biosynthesis, prokaryotes, Fru-6P => UDP-GlcNAc (M00909)
* Adenine ribonucleotide degradation, AMP => Urate (M00958)
* UDP-MurNAc biosynthesis, Fru-6P => UDP-MurNAc (M00995)
* GDP-L-Fuc biosynthesis, GDP-Man => GDP-L-Fuc (M01016)
* PreQ1 biosynthesis, GTP => 7-Aminomethyl-7-deazaguanine (M00988)
* UDP-GlcA/GalA biosynthesis, UDP-Glc => UDP-GlcA => UDP-GalA (M00999)
* GDP-D-Rha4N biosynthesis, Fru-6P => GDP-D-Rha4N (M01006)
* GDP-Man biosynthesis, Fru-6P => GDP-Man (M01000)
